One subsystem of bin_41 (msysbio/microbetag), a genome-scale metabolic model of an organism or community that the file does not name: 18 reactions and 16 genes.
The model file names no subsystems; reactions are grouped by the subsystem or pathway that their identifiers have in BiGG, VMH, KEGG or MetaCyc, so a group may be only a fragment of its pathway.

1. Shikimate:NADP+ 3-oxidoreductase, EC 1.1.1.25, 1.1.1.282
   Shikimate + NADP ⇌ 3-Dehydroshikimate + NADPH + H+  (cytosol)
   Genes: bin_41.peg.1837

2. Phosphoenolpyruvate:D-erythrose-4-phosphate C-(1-carboxyvinyl)transferase (phosphate hydrolysing, 2-carboxy-2-oxoethyl-forming), EC 2.5.1.54, 4.1.2.15
   H2O + Phosphoenolpyruvate + D-Erythrose4-phosphate → Phosphate + DAHP  (cytosol)
   Genes: bin_41.peg.6792 and bin_41.peg.4101

3. 2-Dehydro-3-deoxy-D-arabino-heptonate 7-phosphate phosphate-lyase (cyclyzing), EC 4.2.3.4
   DAHP → 5-Dehydroquinate + Phosphate  (cytosol)
   Genes: bin_41.peg.3197

4. 3-Dehydroquinate hydro-lyase, EC 4.2.1.10
   5-Dehydroquinate → H2O + 3-Dehydroshikimate  (cytosol)
   Genes: bin_41.peg.4572

5. ATP:shikimate 3-phosphotransferase, EC 2.7.1.71
   ATP + Shikimate → ADP + H+ + 3-phosphoshikimate  (cytosol)

6. Phosphoenolpyruvate:3-phosphoshikimate 5-O-(1-carboxyvinyl)-transferase, EC 2.5.1.19
   3-phosphoshikimate + Phosphoenolpyruvate ⇌ Phosphate + 5-O--1-Carboxyvinyl-3-phosphoshikimate  (cytosol)
   Genes: bin_41.peg.7649

7. 5-O-(1-Carboxyvinyl)-3-phosphoshikimate phosphate-lyase (chorismate-forming), EC 4.2.3.5
   5-O--1-Carboxyvinyl-3-phosphoshikimate → Phosphate + Chorismate  (cytosol)
   Genes: bin_41.peg.637

8. Chorismate pyruvate-lyase (amino-accepting), EC 4.1.3.27
   L-Glutamine + Chorismate → Anthranilate + Pyruvate + L-Glutamate + H+  (cytosol)
   Genes: bin_41.peg.4478 and bin_41.peg.4477

9. N-(5-Phospho-D-ribosyl)anthranilate:pyrophosphate phosphoribosyl-transferase, EC 2.4.2.18
   Anthranilate + PRPP → PPi + H+ + N-5-phosphoribosyl-anthranilate  (cytosol)
   Genes: bin_41.peg.4475

10. N-(5-Phospho-beta-D-ribosyl)anthranilate ketol-isomerase, EC 5.3.1.24
   N-5-phosphoribosyl-anthranilate ⇌ 1-(2-carboxyphenylamino)-1-deoxyribulose 5-phosphate  (cytosol)
   Genes: bin_41.peg.1438

11. 1-(2-Carboxyphenylamino)-1-deoxy-D-ribulose-5-phosphate carboxy-lyase(cyclizing), EC 4.1.1.48
   H+ + 1-(2-carboxyphenylamino)-1-deoxyribulose 5-phosphate → H2O + CO2 + Indoleglycerol phosphate  (cytosol)
   Genes: bin_41.peg.1436

12. (1S,2R)-1-C-(indol-3-yl)glycerol 3-phosphate D-glyceraldehyde-3-phosphate-lyase, EC 4.1.2.8, 4.2.1.20
   Indoleglycerol phosphate ⇌ Glyceraldehyde3-phosphate + indol  (cytosol)
   Genes: bin_41.peg.1439 and bin_41.peg.1442

13. L-serine hydro-lyase (adding indole; L-tryptophan-forming), EC 4.2.1.122, 4.2.1.20
   L-Serine + indol → H2O + L-Tryptophan  (cytosol)
   Genes: bin_41.peg.1439 and bin_41.peg.1442

14. Chorismate pyruvatemutase, EC 5.4.99.5
   Chorismate → Prephenate  (cytosol)
   Genes: bin_41.peg.6004 or bin_41.peg.6004

15. Prephenate:NAD+ oxidoreductase(decarboxylating), EC 1.3.1.12
   Prephenate + NAD → p-hydroxyphenylpyruvate + NADH + CO2  (cytosol)
   Genes: bin_41.peg.7649 or bin_41.peg.6256

16. Prephenate:NADP+ oxidoreductase(decarboxylating), EC 1.3.1.13
   NADP + Prephenate → NADPH + CO2 + p-hydroxyphenylpyruvate  (cytosol)
   Genes: bin_41.peg.6256

17. prephenate hydro-lyase (decarboxylating; phenylpyruvate-forming), EC 4.2.1.51, 4.2.1.91
   H+ + Prephenate → H2O + CO2 + Phenylpyruvate  (cytosol)
   Genes: bin_41.peg.6004 or bin_41.peg.6004

18. chorismate pyruvate-lyase (amino-accepting; anthranilate-forming), EC 4.1.3.27
   NH3 + Chorismate → H2O + Pyruvate + H+ + Anthranilate  (cytosol)
   Genes: bin_41.peg.4478 and bin_41.peg.4477

Genes: bin_41.peg.1439, bin_41.peg.1442, bin_41.peg.7649, bin_41.peg.6256, bin_41.peg.3197, bin_41.peg.4478, bin_41.peg.4477, bin_41.peg.6004, bin_41.peg.1837, bin_41.peg.637, bin_41.peg.1438, bin_41.peg.4475, bin_41.peg.4572, bin_41.peg.6792, bin_41.peg.4101, bin_41.peg.1436

Subsystem: Phenylalanine, tyrosine and tryptophan biosynthesis